ML_bin_5_pep (JianfengLiu1/Biohydrogen_GEMs_iMeta): Amino acids and related molecules
Organism: an organism or community that the file does not name
8 reactions and 6 genes.
The model file names no subsystems; reactions are grouped by the subsystem or pathway that their identifiers have in BiGG, VMH, KEGG or MetaCyc, so a group may be only a fragment of its pathway.

reaction | equation | compartment | EC | gene rule | PMID
D alanyl aminopeptidase | D-Alanyl-D-alanine + H2O => 2 D-Alanine | extracellular space | 3.4.13.22 | ML_bin_5_GM000279 | -
Dihydroxy acid dehydratase  2 3 dihydroxy 3 methylpentanoate | (R)-2,3-Dihydroxy-3-methylpentanoate => R 2 Oxo 3 methylpentanoate + H2O | cytosol | - | ML_bin_5_GM001189 | -
Isoleucine dehydrogenase | H2O + L-Isoleucine + Nicotinamide adenine dinucleotide <=> R 2 Oxo 3 methylpentanoate + H+ + Nicotinamide adenine dinucleotide - reduced + Ammonium | cytosol | 1.4.1.20, 1.4.1.9 | - | -
Imidazole glycerol 3 phosphate synthase | L-Glutamine + 5-[(5-phospho-1-deoxyribulos-1-ylamino)methylideneamino]-1-(5-phosphoribosyl)imidazole-4-carboxamide => 5-Amino-1-(5-Phospho-D-ribosyl)imidazole-4-carboxamide + D-erythro-1-(Imidazol-4-yl)glycerol 3-phosphate + L-Glutamate + H+ | cytosol | 2.4.2.-, 4.1.3.- | ML_bin_5_GM001930 | -
Imidazoleglycerol phosphate dehydratase | D-erythro-1-(Imidazol-4-yl)glycerol 3-phosphate => H2O + 3-(Imidazol-4-yl)-2-oxopropyl phosphate | cytosol | 4.2.1.19 | ML_bin_5_GM001609 | -
Ornithine transacetylase | N2-Acetyl-L-ornithine + L-Glutamate <=> N-Acetyl-L-glutamate + L Ornithine | cytosol | 2.3.1.35 | ML_bin_5_GM001333 | -
Ornithine carbamoyltransferase | Carbamoyl phosphate + L Ornithine <=> L-Citrulline + H+ + Phosphate | cytosol | 2.1.3.3 | - | -
2 keto 4 methylthiobutyrate transamination | 2-keto-4-methylthiobutyrate + L-Aspartate => L-Methionine + Oxaloacetate | cytosol | - | ML_bin_5_GM001798 | -